# Cardiolipin Biosynthesis CL(i-12:0/i-12:0/a-17:0/a-17:0)[rac] (SMP0376152)

Organism: Homo sapiens
Category: Metabolite Pathway / Metabolic

## Description
Cardiolipin (CL) is an important component of the inner mitochondrial membrane where it constitutes about 20% of the total lipid composition. It is essential for the optimal function of numerous enzymes that are involved in mitochondrial energy metabolism (Wikipedia). Cardiolipin biosynthesis occurs mainly in the mitochondria, but there also exists an alternative synthesis route for CDP-diacylglycerol that takes place in the endoplasmic reticulum. This second route may supplement this pathway. All membrane-localized enzymes are coloured dark green in the image. First, dihydroxyacetone phosphate (or glycerone phosphate) from glycolysis is used by the cytosolic enzyme glycerol-3-phosphate dehydrogenase [NAD(+)] to synthesize sn-glycerol 3-phosphate. Second, the mitochondrial outer membrane enzyme glycerol-3-phosphate acyltransferase esterifies an acyl-group to the sn-1 position of sn-glycerol 3-phosphate to form 1-acyl-sn-glycerol 3-phosphate (lysophosphatidic acid or LPA). Third, the enzyme 1-acyl-sn-glycerol-3-phosphate acyltransferase converts LPA into phosphatidic acid (PA or 1,2-diacyl-sn-glycerol 3-phosphate) by esterifying an acyl-group to the sn-2 position of the glycerol backbone. PA is then transferred to the inner mitochondrial membrane to continue cardiolipin synthesis. Fourth, magnesium-dependent phosphatidate cytidylyltransferase catalyzes the conversion of PA into CDP-diacylglycerol. Fifth, CDP-diacylglycerol--glycerol-3-phosphate 3-phosphatidyltransferase synthesizes phosphatidylglycerophosphate (PGP). Sixth, phosphatidylglycerophosphatase and protein-tyrosine phosphatase dephosphorylates PGP to form phosphatidylglycerol (PG). Last, cardiolipin synthase catalyzes the synthesis of cardiolipin by transferring a phosphatidyl group from a second CDP-diacylglycerol to PG. It requires a divalent metal cation cofactor.

## Reactions among these elements
1. Dihydroxyacetone phosphate + NADH => Glycerol 3-phosphate + NAD; catalysed by Glycerol-3-phosphate dehydrogenase [NAD(+)], cytoplasmic (GPD1)
2. Isododecanoyl-CoA + Glycerol 3-phosphate => Coenzyme A + LysoPA(i-12:0/0:0); catalysed by Glycerol-3-phosphate acyltransferase (GPAM)
3. LysoPA(i-12:0/0:0) + Isododecanoyl-CoA => PA(i-12:0/i-12:0) + Coenzyme A; catalysed by 1-Acyl-sn-glycerol-3-phosphate acyltransferase epsilon (AGPAT5)
4. Cytidine triphosphate + PA(i-12:0/i-12:0) => Pyrophosphate + CDP-DG(i-12:0/i-12:0); catalysed by Phosphatidate cytidylyltransferase 2 (CDS2)
5. CDP-DG(i-12:0/i-12:0) + Glycerol 3-phosphate => PGP(i-12:0/i-12:0) + Cytidine monophosphate; catalysed by CDP-diacylglycerol--glycerol-3-phosphate 3-phosphatidyltransferase, mitochondrial (PGS1)

## Proteins
Glycerol-3-phosphate dehydrogenase [NAD(+)], cytoplasmic (GPD1, P21695); 1-Acyl-sn-glycerol-3-phosphate acyltransferase epsilon (AGPAT5, Q9NUQ2); Phosphatidate cytidylyltransferase 2 (CDS2, O95674); CDP-diacylglycerol--glycerol-3-phosphate 3-phosphatidyltransferase, mitochondrial (PGS1, Q32NB8); Phosphatidylglycerophosphatase and protein-tyrosine phosphatase 1 (PTPMT1, Q8WUK0); Cardiolipin synthase (CRLS1, Q9UJA2); Glycerol-3-phosphate acyltransferase

## Genes in the diagram
GPAM

## Metabolites
CDP-DG(a-17:0/a-17:0); CDP-DG(i-12:0/i-12:0); Coenzyme A; Cytidine monophosphate; Cytidine triphosphate; Dihydroxyacetone phosphate; Glycerol 3-phosphate; Hydrogen Ion; Isododecanoyl-CoA; LysoPA(i-12:0/0:0); NAD; NADH; PA(i-12:0/i-12:0); PG(16:0/16:0); PGP(i-12:0/i-12:0); Phosphate; Pyrophosphate; Water

## References
PMID 16678169, PMID 21173190, PMID 22409430, PMID 18238778, PMID 24549054, PMID 7772607, PMID 14702039, PMID 17974005